One subsystem of blankName (saracardoso/Metabolic_Models), a genome-scale metabolic model of Homo sapiens: 21 reactions and 39 genes.

reaction | equation | compartment | EC | gene rule | PMID
MAR00001 | chylomicron → chylomicron remnant + 77243 TAG-chylomicron pool | extracellular | 3.1.1.34, 3.1.1.23 | MGLL or ABHD12 or SDC1 or HSPG2 or ABHD6 or LPL or GPIHBP1 | 3942763, 1279089, 5057882, 8728311, 16200213 Closed in the default model.
MAR00002 | H2O + TAG-chylomicron pool → 1,2-diacylglycerol-chylomicron pool + fatty acid-chylomicron pool | extracellular | 3.1.1.34 | LPL | - Closed in the default model.
MAR00003 | 1,2-diacylglycerol-chylomicron pool + H2O → 1-acylglycerol-chylomicron pool + fatty acid-chylomicron pool | extracellular | 3.1.1.3 | PNPLA4 or LIPE or PNPLA3 or LIPG or AADAC or DAGLA or DAGLB or LIPC or CEL or PNLIP or PNPLA2 or LIPF or PNLIPRP1 or PNLIPRP3 or PNLIPRP2 | 11040182, 1379598, 11812220, 15224187 Closed in the default model.
MAR00005 | 1-acylglycerol-chylomicron pool + H2O → glycerol + fatty acid-chylomicron pool | cytosol | 3.1.1.23 | MGLL or ABHD12 or ABHD6 | 2318975, 15272052, 8526865, 889853, 9341166 Closed in the default model.
MAR00449 | FAD + sn-glycerol-3-phosphate → DHAP + FADH2 | mitochondria | 1.1.5.3 | GPD2 | 7821823, 8687421, 8163052
MAR00668 | 1,2-diacylglycerol-LD-PI pool + H2O → 1-acylglycerol-LD-PI pool + H+ + fatty acid pool | cytosol | 3.1.1.3 | PNPLA4 or LIPE or PNPLA3 or LIPG or AADAC or DAGLA or DAGLB or LIPC or CEL or PNLIP or PNPLA2 or LIPF or PNLIPRP1 or PNLIPRP3 or PNLIPRP2 | 11812220, 15224187
MAR00683 | 1-acylglycerol-LD-PI pool + H2O → glycerol + H+ + fatty acid pool | cytosol | 3.1.1.23 | MGLL or ABHD12 or ABHD6 | 15272052, 8526865, 889853, 9341166
MAR00669 | 1,2-diacylglycerol-LD-PC pool + H2O → 1-acylglycerol-LD-PC pool + H+ + fatty acid pool | cytosol | 3.1.1.3 | PNPLA4 or LIPE or PNPLA3 or LIPG or AADAC or DAGLA or DAGLB or LIPC or CEL or PNLIP or PNPLA2 or LIPF or PNLIPRP1 or PNLIPRP3 or PNLIPRP2 | 11812220, 15224187 Closed in the default model.
MAR00680 | 1-acylglycerol-LD-PC pool + H2O → glycerol + H+ + fatty acid pool | cytosol | 3.1.1.23 | MGLL or ABHD12 or ABHD6 | 15272052, 8526865, 889853, 9341166 Closed in the default model.
MAR00670 | 1,2-diacylglycerol-LD-PE pool + H2O → 1-acylglycerol-LD-PE pool + H+ + fatty acid pool | cytosol | 3.1.1.3 | PNPLA4 or LIPE or PNPLA3 or LIPG or AADAC or DAGLA or DAGLB or LIPC or CEL or PNLIP or PNPLA2 or LIPF or PNLIPRP1 or PNLIPRP3 or PNLIPRP2 | 11812220, 15224187 Closed in the default model.
MAR00681 | 1-acylglycerol-LD-PE pool + H2O → glycerol + H+ + fatty acid pool | cytosol | 3.1.1.23 | MGLL or ABHD12 or ABHD6 | 15272052, 8526865, 889853, 9341166 Closed in the default model.
MAR00671 | 1,2-diacylglycerol-LD-PS pool + H2O → 1-acylglycerol-LD-PS pool + H+ + fatty acid pool | cytosol | 3.1.1.3 | PNPLA4 or LIPE or PNPLA3 or LIPG or AADAC or DAGLA or DAGLB or LIPC or CEL or PNLIP or PNPLA2 or LIPF or PNLIPRP1 or PNLIPRP3 or PNLIPRP2 | 11812220, 15224187 Closed in the default model.
MAR00682 | 1-acylglycerol-LD-PS pool + H2O → glycerol + H+ + fatty acid pool | cytosol | 3.1.1.23 | MGLL or ABHD12 or ABHD6 | 15272052, 8526865, 889853, 9341166 Closed in the default model.
MAR00672 | 1,2-diacylglycerol-LD-SM pool + H2O → 1-acylglycerol-LD-SM pool + H+ + fatty acid pool | cytosol | 3.1.1.3 | PNPLA4 or LIPE or PNPLA3 or LIPG or AADAC or DAGLA or DAGLB or LIPC or CEL or PNLIP or PNPLA2 or LIPF or PNLIPRP1 or PNLIPRP3 or PNLIPRP2 | 11812220, 15224187 Closed in the default model.
MAR00684 | 1-acylglycerol-LD-SM pool + H2O → glycerol + H+ + fatty acid pool | cytosol | 3.1.1.23 | MGLL or ABHD12 or ABHD6 | 15272052, 8526865, 889853, 9341166 Closed in the default model.
MAR07588 | DHAP + acyl-CoA pool → acylglycerone-phosphate + CoA | cytosol | 2.3.1.42 | GNPAT | - Closed in the default model.
MAR00604 | 1,2-diacylglycerol-LD-TAG pool + ATP → ADP + H+ + phosphatidate-LD-TAG pool | cytosol | 2.7.1.107 | DGKG or DGKA or DGKD or DGKH or DGKB or DGKQ or DGKZ or DGKE or DGKI or DGKK | - Closed in the default model.
MAR00605 | 1,2-diacylglycerol-LD-TAG pool + acyl-CoA pool → CoA + TAG-LD pool | cytosol | 2.3.1.20, 2.3.1.22 | DGAT2 or MOGAT3 or MOGAT1 or MOGAT2 or DGAT1 | 9789033 Closed in the default model.
MAR00665 | H2O + TAG-LD pool → 1,2-diacylglycerol-LD-TAG pool + H+ + fatty acid pool | cytosol | 3.1.1.3 | PNPLA4 or LIPE or PNPLA3 or LIPG or AADAC or DAGLA or DAGLB or LIPC or CEL or PNLIP or PNPLA2 or LIPF or PNLIPRP1 or PNLIPRP3 or PNLIPRP2 | 11812220, 15224187 Closed in the default model.
MAR00667 | 1,2-diacylglycerol-LD-TAG pool + H2O → 1-acylglycerol-LD-TG1 pool + H+ + fatty acid pool | cytosol | 3.1.1.3 | PNPLA4 or LIPE or PNPLA3 or LIPG or AADAC or DAGLA or DAGLB or LIPC or CEL or PNLIP or PNPLA2 or LIPF or PNLIPRP1 or PNLIPRP3 or PNLIPRP2 | 11812220, 15224187 Closed in the default model.
MAR00679 | 1-acylglycerol-LD-TG1 pool + H2O → glycerol + H+ + fatty acid pool | cytosol | 3.1.1.23 | MGLL or ABHD12 or ABHD6 | 15272052, 8526865, 889853, 9341166 Closed in the default model.

Subsystem: Acylglycerides metabolism